One subsystem of Path2Models BMID000000140469, a genome-scale metabolic model of Synechocystis sp. PCC 6803: 7 reactions and 17 genes.
The model assigns no subsystems; reactions are grouped by the KEGG pathway of their KEGG reaction, so a group may be only a fragment of its pathway. Arrows are two-way because the pipeline did not curate directions.

1. ATP:D-glucose 6-phosphotransferase, EC 2.7.1.1, 2.7.1.2
   H(+) + beta-D-glucose 6-phosphate(2-) + ADP <-> ATP + D-glucopyranose  (intracellular)
   Genes: sll0593 or slr0329

2. 1D-myo-Inositol 3-phosphate phosphohydrolase, EC 3.1.3.25
   H2O + 1D-myo-inositol 3-phosphate(2-) <-> myo-inositol + phosphate  (intracellular)
   Genes: sll1329 or sll1383

3. dTDP-6-deoxy-L-talose:NADP+ 4-oxidoreductase, EC 1.1.1.133, 1.1.1.134
   H(+) + dTDP-4-dehydro-6-deoxy-L-mannose(2-) + NADPH <-> NADP(+) + dTDP-6-deoxy-beta-L-mannose  (intracellular)
   Genes: sll1395 or MetaCyc_GJOT_44_MONOMER or MetaCyc_GJOT_332_MONOMER

4. dTDP-4-dehydro-6-deoxy-D-glucose 3,5-epimerase, EC 5.1.3.13
   dTDP-4-dehydro-6-deoxy-L-mannose(2-) <-> dTDP-4-dehydro-6-deoxy-alpha-D-glucose  (intracellular)
   Genes: slr0985 or slr1933 or MetaCyc_GJOT_2047_MONOMER

5. dTDPglucose 4,6-hydro-lyase, EC 4.2.1.46
   H2O + dTDP-4-dehydro-6-deoxy-alpha-D-glucose <-> dTDP-alpha-D-glucose  (intracellular)
   Genes: slr0809 or slr0836 or MetaCyc_GJOT_1554_MONOMER or MetaCyc_GJOT_2601_MONOMER

6. dTTP:alpha-D-glucose-1-phosphate thymidylyltransferase, EC 2.7.7.24, 2.7.7.33
   H(+) + diphosphate(3-) + dTDP-alpha-D-glucose <-> H(+) + dTTP(3-) + alpha-D-glucose 1-phosphate(2-)  (intracellular)
   Genes: sll0207 or MetaCyc_GJOT_2293_MONOMER

7. alpha-D-Glucose 1-phosphate 1,6-phosphomutase, EC 5.4.2.2, 5.4.2.5
   beta-D-glucose 6-phosphate(2-) <-> alpha-D-glucose 1-phosphate(2-)  (intracellular)
   Genes: sll0726

Genes: sll0593, slr0329, sll1329, sll1383, sll1395, MetaCyc_GJOT_44_MONOMER, MetaCyc_GJOT_332_MONOMER, slr0985, slr1933, MetaCyc_GJOT_2047_MONOMER, slr0809, slr0836, MetaCyc_GJOT_1554_MONOMER, MetaCyc_GJOT_2601_MONOMER, sll0207, MetaCyc_GJOT_2293_MONOMER, sll0726

Subsystem: Streptomycin biosynthesis